One subsystem of miBC2022_Pumilibacter_muris_CLA_AA_M08-draft (thh32/MiMiC2), a genome-scale metabolic model of an organism or community that the file does not name: 3 reactions and 21 genes.

- H2O + ATP => H+ + ADP + Phosphate in the cytosol. ATP phosphohydrolase (protein-secreting) (EC 7.6.2.2, 3.6.3.44), encoded by (NODE_1_length_542186_cov_348.989008_109847_111376 or NODE_1_length_542186_cov_348.989008_492457_490946 or NODE_5_length_212698_cov_356.816241_1771_3120) and (NODE_1_length_542186_cov_348.989008_489968_488649 or NODE_1_length_542186_cov_348.989008_111453_112826) and NODE_1_length_542186_cov_348.989008_216262_217014 and (NODE_1_length_542186_cov_348.989008_58261_59385 or NODE_2_length_407529_cov_358.911617_289213_290937 or NODE_2_length_407529_cov_358.911617_291027_292712 or NODE_5_length_212698_cov_356.816241_20011_18896 or NODE_5_length_212698_cov_356.816241_179085_179843 or NODE_6_length_177743_cov_364.781247_43700_45442 or NODE_6_length_177743_cov_364.781247_41911_43662 or NODE_6_length_177743_cov_364.781247_7740_9539 or NODE_6_length_177743_cov_364.781247_78807_80462 or NODE_6_length_177743_cov_364.781247_9547_11436 or NODE_6_length_177743_cov_364.781247_119611_120558 or NODE_7_length_161188_cov_341.758775_79332_77698) and NODE_2_length_407529_cov_358.911617_183809_180999.
- ATP + NH3 + UTP => 2 H+ + ADP + Phosphate + CTP in the cytosol. UTP:ammonia ligase(ADP-forming) (EC 6.3.4.2), encoded by NODE_7_length_161188_cov_341.758775_66911_65307 or NODE_7_length_161188_cov_341.758775_136426_134846.
- H2O + ATP + L-Glutamine + UTP => 2 H+ + ADP + Phosphate + L-Glutamate + CTP in the cytosol. UTP:L-glutamine amido-ligase (ADP-forming) (EC 6.3.4.2), encoded by NODE_7_length_161188_cov_341.758775_66911_65307 or NODE_7_length_161188_cov_341.758775_136426_134846.

Subsystem: UTP and CTP dephosphorylation I